ModelinRefCondition_fpram_c (bgoli/cbmpy-dev): Alternate Carbon Metabolism
Organism: an organism or community that the file does not name
19 reactions.
The model file names no subsystems; reactions are grouped by the subsystem or pathway that their identifiers have in BiGG, VMH, KEGG or MetaCyc, so a group may be only a fragment of its pathway.

- alpha-D-Galactose 1-phosphate + UDPglucose <-> UDPgalactose + D-Glucose 1-phosphate in the cytosol. UDPglucose--hexose-1-phosphate uridylyltransferase (EC 2.7.7.12), no gene assigned.
- D-Glucose 1-phosphate <-> D-Glucose 6-phosphate in the cytosol. phosphoglucomutase (EC 5.4.2.2, 5.4.2.5, 5.4.2.8), no gene assigned.
- UDPglucose <-> UDPgalactose in the cytosol. UDPglucose 4-epimerase (EC 5.1.3.2), no gene assigned.
- H+ + NADH + L-Lactaldehyde <-> NAD+ + (S)-Propane-1,2-diol in the cytosol. lacaldehyde reductase (S-propane-1,2-diol forming) (EC 1.1.1.77), no gene assigned.
- ATP + D-Fructose -> ADP + H+ + D-Fructose 6-phosphate in the cytosol. D-fructokinase // D-fructose(D-mannose)kinase // fructokinase // fructokinase (phosphorylating) (EC 2.7.1.1, 2.7.1.4), no gene assigned.
- D-Mannose 6-phosphate <-> D-Fructose 6-phosphate in the cytosol. mannose-6-phosphate isomerase (EC 5.3.1.8), no gene assigned.
- alpha-D-Ribose 1-phosphate <-> alpha-D-Ribose 5-phosphate in the cytosol. phosphopentomutase (EC 5.4.2, 5.4.2.2, 5.4.2.7), no gene assigned.
- H2O + 2-Phosphoglycolate -> Phosphate + Glycolate in the cytosol. Phosphoglycolate phosphatase (EC 3.1.3.18), no gene assigned.
- D-Mannose 1-phosphate <-> D-Mannose 6-phosphate in the cytosol. phosphomannomutase (EC 5.4.2.8), no gene assigned.
- ATP + Deoxyribose -> ADP + H+ + 2-Deoxy-D-ribose 5-phosphate in the cytosol. Deoxyribokinase (EC 2.7.1.15), no gene assigned.
- 2-Deoxy-D-ribose 5-phosphate -> Acetaldehyde + Glyceraldehyde 3-phosphate in the cytosol. deoxyribose-phosphate aldolase (EC 4.1.2.4), no gene assigned.
- H+ + NADH + D-Glyceraldehyde <-> NAD+ + Glycerol in the cytosol. alcohol dehydrogenase (glycerol) (EC 1.1.1.21, 1.1.1.72), no gene assigned.
- NAD+ + Glycerol -> H+ + NADH + Dihydroxyacetone in the cytosol. Glycerol dehydrogenase (EC 1.1.1.6), no gene assigned.
- ATP + Glycerol -> ADP + H+ + Glycerol 3-phosphate in the cytosol. glycerol kinase (EC 2.7.1.30), no gene assigned.
- NAD+ + Glycerol 3-phosphate <-> H+ + NADH + Dihydroxyacetone phosphate in the cytosol. glycerol-3-phosphate dehydrogenase (NAD) (EC 1.1.1.94), no gene assigned.
- ATP + D-Tagatose 6-phosphate -> ADP + H+ + D-Tagatose 1,6-biphosphate in the cytosol. Phosphofructokinase (2) (EC 2.7.1.11, 2.7.1.144, 2.7.1.56), no gene assigned.
- H2O + Cytidine -> Cytosine + D-Ribose in the cytosol. Cytidine hydrolase (EC 3.2.2.3, 3.2.2.8), no gene assigned.
- ATP + D-Ribose -> ADP + H+ + alpha-D-Ribose 5-phosphate in the cytosol. ribokinase (EC 2.7.1.15), no gene assigned.
- H+ + NADH + 2-Hydroxy-3-oxopropanoate <-> NAD+ + (R)-Glycerate in the cytosol. tartronate semialdehyde reductase (EC 1.1.1, 1.1.1.60), no gene assigned.